Fatty acid degradation - Polaromonas sp. Pch-P
KEGG pathway poo00071
Organism: Polaromonas sp. Pch-P (Prokaryotes > Bacteria > Betaproteobacteria > Polaromonas)
Projected from a reference pathway through KEGG orthologs, so not all of it need apply to this organism.
Class: Metabolism > Lipid metabolism

beta-Oxidation (module M00087, complete in this genome)
1) Palmitoyl-CoA => trans-Hexadec-2-enoyl-CoA. Palmitoyl-CoA + FAD <=> trans-Hexadec-2-enoyl-CoA + FADH2 (R01279, EC 1.3.8.7, 1.3.8.8, 1.3.99.-). Catalysed by acyl-CoA dehydrogenase: F7R28_00105, F7R28_06240, F7R28_12945; long-chain-acyl-CoA dehydrogenase: F7R28_12685; acyl-CoA dehydrogenase: F7R28_10830.
2) trans-Hexadec-2-enoyl-CoA <=> (S)-3-Hydroxyhexadecanoyl-CoA. (S)-3-Hydroxyhexadecanoyl-CoA <=> trans-Hexadec-2-enoyl-CoA + H2O (R04738, EC 4.2.1.17). Catalysed by enoyl-CoA hydratase: F7R28_06765; 3-hydroxyacyl-CoA dehydrogenase / enoyl-CoA hydratase / 3-hydroxybutyryl-CoA epimerase: F7R28_12675.
3) (S)-3-Hydroxyhexadecanoyl-CoA <=> 3-Oxopalmitoyl-CoA. (S)-3-Hydroxyhexadecanoyl-CoA + NAD+ <=> 3-Oxopalmitoyl-CoA + NADH + H+ (R04737, EC 1.1.1.35). Catalysed by 3-hydroxyacyl-CoA dehydrogenase / enoyl-CoA hydratase / 3-hydroxybutyryl-CoA epimerase: F7R28_12675; 3-hydroxyacyl-CoA dehydrogenase: F7R28_06110, F7R28_13545.
4) 3-Oxopalmitoyl-CoA <=> Tetradecanoyl-CoA + Acetyl-CoA. Tetradecanoyl-CoA + Acetyl-CoA <=> CoA + 3-Oxopalmitoyl-CoA (R03991, EC 2.3.1.16). Catalysed by acetyl-CoA acyltransferase: F7R28_06120, F7R28_13550.
5) Tetradecanoyl-CoA => trans-Tetradec-2-enoyl-CoA. Tetradecanoyl-CoA + FAD <=> trans-Tetradec-2-enoyl-CoA + FADH2 (R03990, EC 1.3.8.7, 1.3.8.8, 1.3.99.-). Catalysed by acyl-CoA dehydrogenase: F7R28_00105, F7R28_06240, F7R28_12945; long-chain-acyl-CoA dehydrogenase: F7R28_12685; acyl-CoA dehydrogenase: F7R28_10830.
6) trans-Tetradec-2-enoyl-CoA <=> (S)-3-Hydroxytetradecanoyl-CoA. (S)-3-Hydroxytetradecanoyl-CoA <=> trans-Tetradec-2-enoyl-CoA + H2O (R04740, EC 4.2.1.17). Catalysed by enoyl-CoA hydratase: F7R28_06765; 3-hydroxyacyl-CoA dehydrogenase / enoyl-CoA hydratase / 3-hydroxybutyryl-CoA epimerase: F7R28_12675.
7) (S)-3-Hydroxytetradecanoyl-CoA <=> 3-Oxotetradecanoyl-CoA. (S)-3-Hydroxytetradecanoyl-CoA + NAD+ <=> 3-Oxotetradecanoyl-CoA + NADH (R04739, EC 1.1.1.35). Catalysed by 3-hydroxyacyl-CoA dehydrogenase / enoyl-CoA hydratase / 3-hydroxybutyryl-CoA epimerase: F7R28_12675; 3-hydroxyacyl-CoA dehydrogenase: F7R28_06110, F7R28_13545.
8) 3-Oxotetradecanoyl-CoA <=> Lauroyl-CoA + Acetyl-CoA. Lauroyl-CoA + Acetyl-CoA <=> CoA + 3-Oxotetradecanoyl-CoA (R03858, EC 2.3.1.16). Catalysed by acetyl-CoA acyltransferase: F7R28_06120, F7R28_13550.
9) Lauroyl-CoA => 2-trans-Dodecenoyl-CoA. Lauroyl-CoA + FAD <=> 2-trans-Dodecenoyl-CoA + FADH2 (R03857, EC 1.3.8.7, 1.3.8.8, 1.3.99.-). Catalysed by acyl-CoA dehydrogenase: F7R28_00105, F7R28_06240, F7R28_12945; long-chain-acyl-CoA dehydrogenase: F7R28_12685; acyl-CoA dehydrogenase: F7R28_10830.
10) 2-trans-Dodecenoyl-CoA <=> (S)-3-Hydroxydodecanoyl-CoA. (S)-3-Hydroxydodecanoyl-CoA <=> 2-trans-Dodecenoyl-CoA + H2O (R04170, EC 4.2.1.17). Catalysed by enoyl-CoA hydratase: F7R28_06765; 3-hydroxyacyl-CoA dehydrogenase / enoyl-CoA hydratase / 3-hydroxybutyryl-CoA epimerase: F7R28_12675.
11) (S)-3-Hydroxydodecanoyl-CoA <=> 3-Oxododecanoyl-CoA. (S)-3-Hydroxydodecanoyl-CoA + NAD+ <=> 3-Oxododecanoyl-CoA + NADH + H+ (R04741, EC 1.1.1.35). Catalysed by 3-hydroxyacyl-CoA dehydrogenase / enoyl-CoA hydratase / 3-hydroxybutyryl-CoA epimerase: F7R28_12675; 3-hydroxyacyl-CoA dehydrogenase: F7R28_06110, F7R28_13545.
12) 3-Oxododecanoyl-CoA <=> Decanoyl-CoA + Acetyl-CoA. Decanoyl-CoA + Acetyl-CoA <=> CoA + 3-Oxododecanoyl-CoA (R04742, EC 2.3.1.16). Catalysed by acetyl-CoA acyltransferase: F7R28_06120, F7R28_13550.
13) Decanoyl-CoA => trans-Dec-2-enoyl-CoA. Decanoyl-CoA + FAD <=> trans-Dec-2-enoyl-CoA + FADH2 (R04754, EC 1.3.8.7, 1.3.8.8, 1.3.99.-). Catalysed by acyl-CoA dehydrogenase: F7R28_00105, F7R28_06240, F7R28_12945; long-chain-acyl-CoA dehydrogenase: F7R28_12685; acyl-CoA dehydrogenase: F7R28_10830.
14) trans-Dec-2-enoyl-CoA <=> (S)-Hydroxydecanoyl-CoA. (S)-Hydroxydecanoyl-CoA <=> trans-Dec-2-enoyl-CoA + H2O (R04744, EC 4.2.1.17). Catalysed by enoyl-CoA hydratase: F7R28_06765; 3-hydroxyacyl-CoA dehydrogenase / enoyl-CoA hydratase / 3-hydroxybutyryl-CoA epimerase: F7R28_12675.
15) (S)-Hydroxydecanoyl-CoA <=> 3-Oxodecanoyl-CoA. (S)-Hydroxydecanoyl-CoA + NAD+ <=> 3-Oxodecanoyl-CoA + NADH + H+ (R04743, EC 1.1.1.35). Catalysed by 3-hydroxyacyl-CoA dehydrogenase: F7R28_06110, F7R28_13545.
16) 3-Oxodecanoyl-CoA <=> Octanoyl-CoA + Acetyl-CoA. Octanoyl-CoA + Acetyl-CoA <=> CoA + 3-Oxodecanoyl-CoA (R03778, EC 2.3.1.16). Catalysed by acetyl-CoA acyltransferase: F7R28_06120, F7R28_13550.
17) Octanoyl-CoA => trans-Oct-2-enoyl-CoA. Octanoyl-CoA + FAD <=> trans-Oct-2-enoyl-CoA + FADH2 (R03777, EC 1.3.8.7, 1.3.8.8, 1.3.99.-). Catalysed by acyl-CoA dehydrogenase: F7R28_00105, F7R28_06240, F7R28_12945; long-chain-acyl-CoA dehydrogenase: F7R28_12685; acyl-CoA dehydrogenase: F7R28_10830.
18) trans-Oct-2-enoyl-CoA <=> (S)-3-Hydroxyoctanoyl-CoA. (S)-3-Hydroxyoctanoyl-CoA <=> trans-Oct-2-enoyl-CoA + H2O (R04746, EC 4.2.1.17). Catalysed by enoyl-CoA hydratase: F7R28_06765; 3-hydroxyacyl-CoA dehydrogenase / enoyl-CoA hydratase / 3-hydroxybutyryl-CoA epimerase: F7R28_12675.
19) (S)-3-Hydroxyoctanoyl-CoA <=> 3-Oxooctanoyl-CoA. (S)-3-Hydroxyoctanoyl-CoA + NAD+ <=> 3-Oxooctanoyl-CoA + NADH + H+ (R04745, EC 1.1.1.35). Catalysed by 3-hydroxyacyl-CoA dehydrogenase / enoyl-CoA hydratase / 3-hydroxybutyryl-CoA epimerase: F7R28_12675; 3-hydroxyacyl-CoA dehydrogenase: F7R28_06110, F7R28_13545.
20) 3-Oxooctanoyl-CoA <=> Hexanoyl-CoA + Acetyl-CoA. Hexanoyl-CoA + Acetyl-CoA <=> CoA + 3-Oxooctanoyl-CoA (R04747, EC 2.3.1.16). Catalysed by acetyl-CoA acyltransferase: F7R28_06120, F7R28_13550.
21) Hexanoyl-CoA => trans-Hex-2-enoyl-CoA. Hexanoyl-CoA + FAD <=> trans-Hex-2-enoyl-CoA + FADH2 (R04751, EC 1.3.8.1, 1.3.8.7, 1.3.8.8, 1.3.99.-). Catalysed by butyryl-CoA dehydrogenase: F7R28_00175; acyl-CoA dehydrogenase: F7R28_00105, F7R28_06240, F7R28_12945; long-chain-acyl-CoA dehydrogenase: F7R28_12685; acyl-CoA dehydrogenase: F7R28_10830.
22) trans-Hex-2-enoyl-CoA <=> (S)-Hydroxyhexanoyl-CoA. (S)-Hydroxyhexanoyl-CoA <=> trans-Hex-2-enoyl-CoA + H2O (R04749, EC 4.2.1.17). Catalysed by enoyl-CoA hydratase: F7R28_06765; 3-hydroxyacyl-CoA dehydrogenase / enoyl-CoA hydratase / 3-hydroxybutyryl-CoA epimerase: F7R28_12675.
23) (S)-Hydroxyhexanoyl-CoA <=> 3-Oxohexanoyl-CoA. (S)-Hydroxyhexanoyl-CoA + NAD+ <=> 3-Oxohexanoyl-CoA + NADH + H+ (R04748, EC 1.1.1.35). Catalysed by 3-hydroxyacyl-CoA dehydrogenase / enoyl-CoA hydratase / 3-hydroxybutyryl-CoA epimerase: F7R28_12675; 3-hydroxyacyl-CoA dehydrogenase: F7R28_06110, F7R28_13545.
24) 3-Oxohexanoyl-CoA <=> Butanoyl-CoA + Acetyl-CoA. Acetyl-CoA + Butanoyl-CoA <=> CoA + 3-Oxohexanoyl-CoA (R01177, EC 2.3.1.16, 2.3.1.9). Catalysed by acetyl-CoA C-acetyltransferase: F7R28_00185, F7R28_11065, F7R28_12680, F7R28_13550; acetyl-CoA acyltransferase: F7R28_06120, F7R28_13550.
25) Butanoyl-CoA => Crotonoyl-CoA. Butanoyl-CoA + FAD <=> FADH2 + Crotonoyl-CoA (R01175, EC 1.3.8.1, 1.3.8.7, 1.3.99.-). Catalysed by butyryl-CoA dehydrogenase: F7R28_00175; acyl-CoA dehydrogenase: F7R28_00105, F7R28_06240, F7R28_12945; acyl-CoA dehydrogenase: F7R28_10830.
26) Crotonoyl-CoA <=> (S)-3-Hydroxybutanoyl-CoA. (S)-3-Hydroxybutanoyl-CoA <=> Crotonoyl-CoA + H2O (R03026, EC 4.2.1.17). Catalysed by enoyl-CoA hydratase: F7R28_06765; 3-hydroxyacyl-CoA dehydrogenase / enoyl-CoA hydratase / 3-hydroxybutyryl-CoA epimerase: F7R28_12675.
27) (S)-3-Hydroxybutanoyl-CoA <=> Acetoacetyl-CoA. (S)-3-Hydroxybutanoyl-CoA + NAD+ <=> Acetoacetyl-CoA + NADH + H+ (R01975, EC 1.1.1.35). Catalysed by 3-hydroxyacyl-CoA dehydrogenase / enoyl-CoA hydratase / 3-hydroxybutyryl-CoA epimerase: F7R28_12675; 3-hydroxyacyl-CoA dehydrogenase: F7R28_06110, F7R28_13545.
28) Acetoacetyl-CoA <=> Acetyl-CoA. 2 Acetyl-CoA <=> CoA + Acetoacetyl-CoA (R00238, EC 2.3.1.16, 2.3.1.9). Catalysed by acetyl-CoA C-acetyltransferase: F7R28_00185, F7R28_11065, F7R28_12680, F7R28_13550; acetyl-CoA acyltransferase: F7R28_06120, F7R28_13550.

Further reactions
Hexadecanoic acid <=> Palmitoyl-CoA. ATP + Hexadecanoic acid + CoA <=> AMP + Palmitoyl-CoA + Diphosphate (R01280, EC 6.2.1.3). Catalysed by long-chain-fatty-acid---CoA ligase: F7R28_00375, F7R28_05075, F7R28_05710, F7R28_06305.
(S)-3-Hydroxybutanoyl-CoA <=> (R)-3-Hydroxybutanoyl-CoA (R03276, EC 5.1.2.3). Catalysed by 3-hydroxyacyl-CoA dehydrogenase / enoyl-CoA hydratase / 3-hydroxybutyryl-CoA epimerase: F7R28_12675.
Glutaryl-CoA => Crotonoyl-CoA. Glutaryl-CoA + FAD <=> FADH2 + Crotonoyl-CoA + CO2 (R02487, EC 1.3.8.6). Catalysed by glutaryl-CoA dehydrogenase: F7R28_08755.
Primary alcohol <=> Aldehyde. Primary alcohol + NAD+ <=> Aldehyde + NADH + H+ (R00623, EC 1.1.1.1). Catalysed by S-(hydroxymethyl)glutathione dehydrogenase / alcohol dehydrogenase: F7R28_16200.
Aldehyde <=> Fatty acid. Aldehyde + NAD+ + H2O <=> Fatty acid + NADH + H+ (R00631, EC 1.2.1.3). Catalysed by aldehyde dehydrogenase (NAD+): F7R28_14095, F7R28_14905.

Modules complete in this genome
beta-Oxidation, acyl-CoA synthesis (M00086)
beta-Oxidation (M00087)
